Cardiolipin Biosynthesis CL(10:0/i-15:0/18:2(9Z,11Z)/a-21:0) (SMP0181451, PW183143)

Organism: Homo sapiens
Category: Metabolic

Summary
Cardiolipin (CL) is an important component of the inner mitochondrial membrane where it constitutes about 20% of the total lipid composition. It is essential for the optimal function of numerous enzymes that are involved in mitochondrial energy metabolism (Wikipedia). Cardiolipin biosynthesis occurs mainly in the mitochondria, but there also exists an alternative synthesis route for CDP-diacylglycerol that takes place in the endoplasmic reticulum. This second route may supplement this pathway. All membrane-localized enzymes are coloured dark green in the image. First, dihydroxyacetone phosphate (or glycerone phosphate) from glycolysis is used by the cytosolic enzyme glycerol-3-phosphate dehydrogenase [NAD(+)] to synthesize sn-glycerol 3-phosphate. Second, the mitochondrial outer membrane enzyme glycerol-3-phosphate acyltransferase esterifies an acyl-group to the sn-1 position of sn-glycerol 3-phosphate to form 1-acyl-sn-glycerol 3-phosphate (lysophosphatidic acid or LPA). Third, the enzyme 1-acyl-sn-glycerol-3-phosphate acyltransferase converts LPA into phosphatidic acid (PA or 1,2-diacyl-sn-glycerol 3-phosphate) by esterifying an acyl-group to the sn-2 position of the glycerol backbone. PA is then transferred to the inner mitochondrial membrane to continue cardiolipin synthesis. Fourth, magnesium-dependent phosphatidate cytidylyltransferase catalyzes the conversion of PA into CDP-diacylglycerol. Fifth, CDP-diacylglycerol--glycerol-3-phosphate 3-phosphatidyltransferase synthesizes phosphatidylglycerophosphate (PGP). Sixth, phosphatidylglycerophosphatase and protein-tyrosine phosphatase dephosphorylates PGP to form phosphatidylglycerol (PG). Last, cardiolipin synthase catalyzes the synthesis of cardiolipin by transferring a phosphatidyl group from a second CDP-diacylglycerol to PG. It requires a divalent metal cation cofactor.

Proteins
Glycerol-3-phosphate dehydrogenase [NAD(+)], cytoplasmic (GPD1, P21695); 1-Acyl-sn-glycerol-3-phosphate acyltransferase epsilon (AGPAT5, Q9NUQ2); Phosphatidate cytidylyltransferase 2 (CDS2, O95674); CDP-diacylglycerol--glycerol-3-phosphate 3-phosphatidyltransferase, mitochondrial (PGS1, Q32NB8); Phosphatidylglycerophosphatase and protein-tyrosine phosphatase 1 (PTPMT1, Q8WUK0); Cardiolipin synthase (CRLS1, Q9UJA2); Glycerol-3-phosphate acyltransferase

Genes in the diagram
GPAM

Metabolites
CDP-DG(18:2(9Z,11Z)/a-21:0); Coenzyme A; Cytidine monophosphate; Cytidine triphosphate; Decanoyl-CoA; Dihydroxyacetone phosphate; Glycerol 3-phosphate; Hydrogen Ion; Isopentadecanoyl-CoA; LysoPA(10:0/0:0); NAD; NADH; PA(10:0/i-15:0); PG(16:0/16:0); Phosphate; Pyrophosphate; Water

Reactions among these elements
1. Dihydroxyacetone phosphate + NADH => Glycerol 3-phosphate + NAD; catalysed by Glycerol-3-phosphate dehydrogenase [NAD(+)], cytoplasmic (GPD1)
2. Decanoyl-CoA + Glycerol 3-phosphate => Coenzyme A + LysoPA(10:0/0:0); catalysed by Glycerol-3-phosphate acyltransferase (GPAM), glycerol-3-phosphate acyltransferase
3. LysoPA(10:0/0:0) + Isopentadecanoyl-CoA => Coenzyme A + PA(10:0/i-15:0); catalysed by 1-Acyl-sn-glycerol-3-phosphate acyltransferase epsilon

References
PMID 16678169, PMID 21173190, PMID 22409430, PMID 18238778, PMID 16460752, PMID 24549054, PMID 7772607, PMID 14702039, PMID 17974005